Path2Models BMID000000142237: Starch and sucrose metabolism
Organism: Tetrapisispora phaffii (strain ATCC 24235 / CBS 4417 / NBRC 1672 / NRRL Y-8282 / UCD 70-5)
15 reactions and 17 genes.
The model assigns no subsystems; reactions are grouped by the KEGG pathway of their KEGG reaction, so a group may be only a fragment of its pathway. Arrows are two-way because the pipeline did not curate directions.

1. alpha-D-Glucose 6-phosphate ketol-isomerase (MNXR35757_i), EC 5.3.1.9
   beta-D-fructofuranose 6-phosphate(2-) <=> alpha-D-glucose 6-phosphate(2-)  (intracellular)
   Genes: PGI1 [TPHA_0L01710]
   KEGG R02740

2. alpha-D-Glucose 1-phosphate 1,6-phosphomutase (MNXR34277_i), EC 5.4.2.10, 5.4.2.2, 5.4.2.5, 5.4.2.6, 5.4.2.8
   alpha-D-glucose 6-phosphate(2-) <=> alpha-D-glucose 1-phosphate(2-)  (intracellular)
   Genes: TPHA0G02900 [TPHA_0G02900] or PRM15 [TPHA_0I00250]
   KEGG R00959

3. UTP:alpha-D-glucose-1-phosphate uridylyltransferase (MNXR37123_i), EC 2.7.7.9
   H(+) + diphosphate(3-) + UDP-D-glucose(2-) <=> H(+) + UTP (3-) + alpha-D-glucose 1-phosphate(2-)  (intracellular)
   Genes: TPHA0C04270 [TPHA_0C04270]
   KEGG R00289

4. 1,4-alpha-D-Glucan:orthophosphate alpha-D-glucosyltransferase (MNXR59323_i), EC 2.4.1.1
   linear maltodextrin + alpha-D-glucose 1-phosphate(2-) <=> starch + phosphate  (intracellular)
   Genes: GPH1 [TPHA_0D03360]
   KEGG R02111, R06185

5. Dextrin 6-alpha-D-glucanohydrolase (MNXR59321_i), EC 3.2.1.33
   linear maltodextrin + alpha-D-glucose <=> starch + H2O  (intracellular)
   Genes: GDB1 [TPHA_0I03290]
   KEGG R02109, R06158

6. 1,4-alpha-D-Glucan:1,4-alpha-D-glucan 6-alpha-D-(1,4-alpha-D-glucano)-transferase (MNXR59322_i), EC 2.4.1.18
   linear maltodextrin <=> starch  (intracellular)
   Genes: GLC3 [TPHA_0B03910]
   KEGG R02110, R06186

7. ATP:alpha-D-glucose 6-phosphotransferase (MNXR14890_i), EC 2.7.1.1, 2.7.1.2
   H(+) + alpha-D-glucose 6-phosphate(2-) + ADP <=> ATP + alpha-D-glucose  (intracellular)
   Genes: TPHA0B04850 [TPHA_0B04850] or HXK2 [TPHA_0G03730]
   KEGG R01786

8. maltose glucohydrolase (MNXR14508_i), EC 3.2.1.20
   maltose + H2O <=> 2 alpha-D-glucose  (intracellular)
   Genes: GDB1 [TPHA_0I03290]
   KEGG R00028, R06084

9. alpha-D-Glucose 6-phosphate phosphohydrolase (MNXR14892_i), EC 3.1.3.9
   H2O + alpha-D-glucose 6-phosphate(2-) <=> phosphate + alpha-D-glucose  (intracellular)
   Genes: TPHA0B04850 [TPHA_0B04850] or HXK2 [TPHA_0G03730]
   KEGG R01788

10. UDPglucose:D-glucose-6-phosphate 1-alpha-D-glucosyltransferase (MNXR59394_i), EC 2.4.1.15
   H(+) + UDP + alpha,alpha-trehalose 6-phosphate(2-) <=> alpha-D-glucose 6-phosphate(2-) + UDP-D-glucose(2-)  (intracellular)
   Genes: TPS2 [TPHA_0A02130] or TPS1 [TPHA_0A02330] or TPS3 [TPHA_0I00490]
   KEGG R02737, R06226

11. UDP-glucose:glycogen 4-alpha-D-glucosyltransferase (MNXR59130_i), EC 2.4.1.11
   UDP + linear maltodextrin <=> UDP-D-glucose(2-) + linear maltodextrin  (intracellular)
   Genes: TPHA0B03550 [TPHA_0B03550] or GSY1 [TPHA_0O01130]
   KEGG R00292, R06051

12. 1,4-alpha-D-Glucan:1,4-alpha-D-glucan 4-alpha-D-glycosyltransferase (MNXR59801_i), EC 2.4.1.25
   maltose <=> D-glucopyranose + linear maltodextrin  (intracellular)
   Genes: GDB1 [TPHA_0I03290]
   KEGG R05196, R06069

13. alpha,alpha-trehalose glucohydrolase (MNXR5123_i), EC 3.2.1.28
   alpha,alpha-trehalose + H2O <=> 2 D-glucopyranose  (intracellular)
   Genes: TPHA0A04480 [TPHA_0A04480] or ATH1 [TPHA_0E00650] or TPHA0H00710 [TPHA_0H00710]
   KEGG R00010, R06103

14. ATP:D-fructose 6-phosphotransferase (MNXR35952_i), EC 2.7.1.1, 2.7.1.4
   H(+) + ADP + beta-D-fructofuranose 6-phosphate(2-) <=> beta-D-fructofuranose + ATP  (intracellular)
   Genes: TPHA0B04850 [TPHA_0B04850] or HXK2 [TPHA_0G03730]
   KEGG R00760, R00867

15. Trehalose-6-phosphate phosphohydrolase (MNXR5121_i), EC 3.1.3.12
   H2O + alpha,alpha-trehalose 6-phosphate(2-) <=> alpha,alpha-trehalose + phosphate  (intracellular)
   Genes: TPS2 [TPHA_0A02130] or TPS3 [TPHA_0I00490]
   KEGG R02778, R06228